ymn (MoranLi/XMLparser): Exchange and demand reactions
Organism: Saccharomyces cerevisiae S288C
165 reactions.

Boundary reactions, extracellular, leaves the system: guanosine; hexadecanal; glutathione disulfide; glutathione; glycerol; gamma-aminobutyrate; glyoxylate; guanine; L-glycine; glycolaldehyde; isobutyl acetate; isobutanol; isoamylol; isoamyl acetate; L-arabinose; L-arginine; L-alanine; L-arabinitol; isobutyraldehyde; indol-3-ylacetaldehyde; hypoxanthine; inosine; L-aspartate; L-asparagine; L-cysteine; L-glucitol; L-glutamate; L-histidine; L-glutamine; L-isoleucine; L-homoserine; L-leucine; taurine; sulphite; TDP; TMP; thiamine; spermidine; stearate; spermine; sucrose; succinate; cytidine; D-fructose; cytosine; D-arabinose; tryptophol; D-glucitol; D-mannose; D-galactose; D-galacturonate; D-ribose; D-xylose; thymidine; decanoate; deoxycytidine; uracil; urea; uridine; dTTP; ergosterol; episterol; ethanol; ethanolamine; ethyl acetate; fatty acid; phenylacetaldehyde; phenethyl acetate; phosphatidate; fecosterol; formate; folic acid; FMN; fumarate; gamma-amino-gamma-cyanobutanoic acid; putrescine; pyridoxine; sn-glycero-3-phosphocholine; S-adenosyl-L-methionine; S-methyl-L-methionine; pyruvate; riboflavin; 7,8-diaminononanoate; 5-formyltetrahydrofolic acid; 5-aminolevulinate; 8-amino-7-oxononanoate; 9H-xanthine; acetaldehyde; acetate; adenine; 4-aminobenzoate; citrate; choline; ergosta-5,7,22,24(28)-tetraen-3beta-ol; 14-demethyllanosterol; bicarbonate; carbon dioxide; biotin; zymosterol; adenosine; xylitol; allantoate; allantoin; xanthosine; adenosine 3',5'-bismonophosphate; alpha-D-glucosamine 6-phosphate; trehalose; 2'-deoxyuridine; 2'-deoxyinosine; 2'-deoxyadenosine; 2'-deoxyguanosine; 2-methylbutanal; 2-isopropylmalate; nicotinate; NMN; palmitate; 2-phenylethanol; 2-oxoglutarate; 2-methylbutanol; 2-methylbutyl acetate; pectin; palmitoleate; 3-methylbutanal; oxaloacetate; ornithine; octanoate; maltose; (R)-mevalonate; (R)-pantothenate; (R,R)-2,3-butanediol; (R)-carnitine; (R)-lactate; myristoleate; N,N'-diformyldityrosine; (1->3)-beta-D-glucan; 1-acylglycerophosphocholine; 1-(sn-glycero-3-phospho)-1D-myo-inositol; (S)-malate; (S)-lactate; (S)-3-methyl-2-oxopentanoate; myo-inositol; L-phenylalanine; L-proline; L-serine; L-sorbose; L-lysine; L-methionine; laurate; lignoceric acid; L-valine.
Boundary reactions, extracellular, leaves the system: lanosterol; linoleic acid; L-tryptophan; L-tyrosine; L-threonine.
Boundary reactions, extracellular, both ways: H+; iron; sulphate; D-glucose; phosphate; sodium; H2O; ammonium; oxygen.
Boundary reactions, cytoplasm, leaves the system: biomass.